One subsystem of 1163739.3 (emmamglass/PATHGENN), a genome-scale metabolic model of Helicobacter pylori Shi417: 9 reactions and 2 genes.
The model file names no subsystems; reactions are grouped by the subsystem or pathway that their identifiers have in BiGG, VMH, KEGG or MetaCyc, so a group may be only a fragment of its pathway.
Gene identifiers with a prefix, such as hhr:HPSH417_07150, appear to be sequence matches in KEGG and can belong to other species.

reaction | equation | compartment | EC | gene rule | PMID
Valine Transaminase | L-Valine + 2-Oxoglutarate <=> 3-Methyl-2-oxobutanoate + L-Glutamate | cytosol | 2.6.1.42, 2.6.1.6 | hhr:HPSH417_07150 | -
Isoleucine Transaminase | 2-Oxoglutarate + L-Isoleucine <=> 3MOP + L-Glutamate | cytosol | 2.6.1.42 | hhr:HPSH417_07150 | -
BRANCHED-CHAINAMINOTRANSFERLEU-RXN | L-Leucine + 2-Oxoglutarate <=> 4MOP + L-Glutamate | cytosol | 2.6.1.42, 2.6.1.6, 2.6.1.67 | hhr:HPSH417_07150 | -
3-methyl-2-oxobutanoate dehydrogenase, 4-Methyl-2-oxopentanoate transforming | TPP + H+ + 4MOP <=> 3-Methyl-1-hydroxybutyl-TPP + CO2 | cytosol | 1.2.4.4 | vbs:EGM51_15505 | -
rxn07433 | Lipoamide + 3-Methyl-1-hydroxybutyl-TPP <=> S-(3-Methylbutanoyl)-dihydrolipoamide-E + TPP + H+ | cytosol | 1.2.4.4 | vbs:EGM51_15505 | -
rxn07435 | Lipoamide + 2-Methyl-1-hydroxybutyl-TPP <=> S-(2-Methylbutanoyl)-dihydrolipoamide-E + TPP + H+ | cytosol | 1.2.4.4 | vbs:EGM51_15505 | -
3-methyl-2-oxobutanoate dehydrogenase, 3-Methyl-2-oxopentanoate transforming | TPP + H+ + 3MOP <=> CO2 + 2-Methyl-1-hydroxybutyl-TPP | cytosol | 1.2.4.4 | vbs:EGM51_15505 | -
3-methyl-2-oxobutanoate dehydrogenase, 2-Methyl-1-hydroxypropyl-ThPP transforming | 2-Methyl-1-hydroxypropyl-TPP + Lipoamide <=> TPP + S-(2-Methylpropionyl)-dihydrolipoamide | cytosol | 1.2.4.4 | vbs:EGM51_15505 | -
3-methyl-2-oxobutanoate dehydrogenase | TPP + H+ + 3-Methyl-2-oxobutanoate <=> CO2 + 2-Methyl-1-hydroxypropyl-TPP | cytosol | 1.2.4.4 | vbs:EGM51_15505 | -

Genes: hhr:HPSH417_07150, vbs:EGM51_15505

Subsystem: Valine, leucine and isoleucine degradation